Squalene and cholesterol synthesis in Staphylococcus epidermidis VCU126
Subsystem of AGORA2 Staphylococcus epidermidis VCU126, a genome-scale metabolic model of Staphylococcus epidermidis VCU126, version 2.01. It holds 7 reactions and 16 genes.

1. (2E,6E)-farnesyl-diphosphate diphosphate-lyase(alpha-farnesene-forming)
   Farnesyl diphosphate ⇌ alpha-Farnesene + Diphosphate  (cytosol)
   Genes: SEVCU126_RS01030 or aroC

2. Hydroxymethylglutaryl CoA reductase (ir), EC 1.1.1.88
   2 H+ + Hydroxymethylglutaryl-CoA + 2 NADH → CoA + (R)-mevalonate + 2 NAD+  (cytosol)
   Genes: SEVCU126_RS01820

3. Mevalonate Kinase (ATP) Cytosol
   ATP + (R)-mevalonate → (R)-5-phosphonatomevalonate(3-) + ADP + H+  (cytosol)
   Genes: (WP_002445774.1 or SEVCU126_RS04785) or (WP_001830023.1 or SEVCU126_RS05225)

4. Phosphomevalonate Kinase, Cytosol
   (R)-5-phosphonatomevalonate(3-) + ATP → (R)-5-Diphosphomevalonate + ADP  (cytosol)
   Genes: EQW00_RS10825 or SEVCU126_RS04795

5. Diphosphomevalonate Decarboxylase, Cytosol
   (R)-5-Diphosphomevalonate + ATP → ADP + CO2 + Isopentenyl diphosphate + phosphate  (cytosol)
   Genes: (WP_002469363.1 or SEVCU126_RS04790) or WP_002468824.1

6. Isopentenyl-Diphosphate D-Isomerase, EC 5.3.3.2
   Isopentenyl diphosphate ⇌ Dimethylallyl diphosphate  (cytosol)
   Genes: SEVCU126_RS10795 or SEVCU126_RS08885

7. Hydroxymethylglutaryl CoA synthase, EC 2.3.3.10
   CoA + H+ + Hydroxymethylglutaryl-CoA ⇌ Acetoacetyl-CoA + Acetyl-CoA + H2O  (cytosol)
   Genes: WP_002456031.1 or SEVCU126_RS01815

Genes: WP_002469363.1, SEVCU126_RS04790, WP_002468824.1, SEVCU126_RS01030, aroC, SEVCU126_RS01820, WP_002456031.1, SEVCU126_RS01815, SEVCU126_RS10795, SEVCU126_RS08885, WP_002445774.1, SEVCU126_RS04785, WP_001830023.1, SEVCU126_RS05225, EQW00_RS10825, SEVCU126_RS04795